One subsystem of genome2 (anttonalberdi/metadeep), a genome-scale metabolic model of an organism or community that the file does not name: 3 reactions and 3 genes.
The model file names no subsystems; reactions are grouped by the subsystem or pathway that their identifiers have in BiGG, VMH, KEGG or MetaCyc, so a group may be only a fragment of its pathway.

reaction | equation | compartment | EC | gene rule | PMID
tRNA-guanine transglycosylase | a guanine34 in tRNA + preQ1 <-> a 7-aminomethyl-7-deazaguanosine34 in tRNA + guanine | cytosol | - | NODE_65_length_136160_cov_47.507241_47 | -
tRNA preQ134 S-adenosylmethionine ribosyltransferase-isomerase | S-adenosyl-L-methionine + a 7-aminomethyl-7-deazaguanosine34 in tRNA <-> an epoxyqueuosine34 in tRNA + adenine + L-methionine + H+ | cytosol | - | NODE_93_length_115124_cov_39.524972_8 | -
epoxyqueuosine reductase | an epoxyqueuosine34 in tRNA + a reduced two electron carrier -> a queuosine34 in tRNA + an oxidized electron carrier + H2O | cytosol | - | NODE_93_length_115124_cov_39.524972_45 | -

Subsystem: queuosine biosynthesis